One subsystem of AGORA2 Enterococcus faecalis B1843, a genome-scale metabolic model of Enterococcus faecalis B1843, version 2.01: 5 reactions and 5 genes.

- CoA + H+ + Hydroxymethylglutaryl-CoA <-> Acetoacetyl-CoA + Acetyl-CoA + H2O in the cytosol. Hydroxymethylglutaryl CoA synthase (EC 2.3.3.10), encoded by S9M_RS10730.
- ATP + (R)-mevalonate -> (R)-5-phosphonatomevalonate(3-) + ADP + H+ in the cytosol. Mevalonate Kinase (ATP) Cytosol, encoded by S9M_RS08415.
- (R)-5-phosphonatomevalonate(3-) + ATP -> (R)-5-Diphosphomevalonate + ADP in the cytosol. Phosphomevalonate Kinase, Cytosol, encoded by S9M_RS08405.
- (R)-5-Diphosphomevalonate + ATP -> ADP + CO2 + Isopentenyl diphosphate + phosphate in the cytosol. Diphosphomevalonate Decarboxylase, Cytosol, encoded by S9M_RS08410.
- Isopentenyl diphosphate <-> Dimethylallyl diphosphate in the cytosol. Isopentenyl-Diphosphate D-Isomerase (EC 5.3.3.2), encoded by S9M_RS08400.

Subsystem: Squalene and cholesterol synthesis